lane122s000533_bin.10.p (franciscozorrilla/soil_auxo): Glutamate metabolism
Organism: an organism or community that the file does not name
3 reactions and 1 gene.
The model file names no subsystems; reactions are grouped by the subsystem or pathway that their identifiers have in BiGG, VMH, KEGG or MetaCyc, so a group may be only a fragment of its pathway.

1. Glutamate dehydrogenase (NADP) (GLUDy), EC 1.4.1.13, 1.4.1.3, 1.4.1.4
   L-Glutamate + H2O + NADP+ <-> 2-Oxoglutarate + H+ + NADPH + Ammonium  (cytosol)
   Genes: NODE_4_length_253339_cov_218_784741_28

2. UDP N acetylglucosamine diphosphorylase (UDPACGLP), EC 2.7.7.23
   N-Acetyl-D-glucosamine 1-phosphate + H+ + UTP <-> Diphosphate + UDP-N-acetyl-D-galactosamine  (cytosol)

3. Glutamine synthetase (GLNS), EC 6.3.1.2
   ATP + L-Glutamate + Ammonium -> ADP + L-Glutamine + H+ + Phosphate  (cytosol)